AGORA2 Enterococcus faecium UAA210: Plant polysaccharide degradation
Organism: Enterococcus faecium UAA210
7 reactions and 4 genes.

reaction | equation | compartment | EC | gene rule | PMID
arabinotriose arabinosidase | Arabinotriose + 2 H2O => 3 L-arabinose | extracellular space | 3.2.1.55 | (UE9_RS07620 or UE9_RS07595) or UE9_RS04405 | -
a-galactosidase (melibiose) | H2O + Melibiose => D-Galactose + D-glucose | cytosol | 3.2.1.22 | UE9_RS15400 | -
a-galactosidase (stachyose) | H2O + Stachyose <=> D-Galactose + Raffinose | cytosol | 3.2.1.22 | UE9_RS15400 | -
Raffinose galactohydrolase | H2O + Raffinose => D-Galactose + Sucrose | cytosol | 3.2.1.22 | UE9_RS15400 | -
Beta-2-1 fructan degradation, extracellular | 2 H2O + Kestose (2 fru, 1 glc inulin-type fructo-oligosaccharide) => 2 D-Fructose + D-glucose | extracellular space | 3.2.1.65 | - | -
Beta-2-1 fructan degradation, extracellular | 4 H2O + Kestopentaose (4 fru, 1 glc inulin-type fructo-oligosaccharide) => 4 D-Fructose + D-glucose | extracellular space | 3.2.1.65 | - | -
Beta-2-1 fructan degradation, extracellular | 3 H2O + Kestotetraose (3 fru, 1 glc inulin-type fructo-oligosaccharide) => 3 D-Fructose + D-glucose | extracellular space | 3.2.1.65 | - | -

Genes: UE9_RS07620, UE9_RS07595, UE9_RS04405, UE9_RS15400